One subsystem of Gut microbiome atlas model msp_0126, a genome-scale metabolic model of [Ruminococcus] torques (metagenomic species pangenome msp_0126): 3 reactions.
The model file names no subsystems; reactions are grouped by the subsystem or pathway that their identifiers have in BiGG, VMH, KEGG or MetaCyc, so a group may be only a fragment of its pathway.

1. dTDP-4-amino-4,6-dideoxy-D-glucose:2-oxoglutarate aminotransferase, EC 2.6.1.33
   2-Oxoglutarate + dTDP-4-amino-4,6-dideoxy-D-glucose -> L-Glutamate + dTDP-4-oxo-6-deoxy-D-glucose  (cytosol)

2. rxn04285, EC 2.6.1.89
   2-Oxoglutarate + dTDP-3-amino-3,6-dideoxy-D-glucose -> L-Glutamate + dTDP-3-oxo-6-deoxy-D-glucose  (cytosol)

3. rxn04288, EC 2.6.1.-
   2-Oxoglutarate + dTDP-3-amino-3,4,6-trideoxy-D-glucose -> L-Glutamate + dTDP-3-oxo-4,6-dideoxy-D-glucose  (cytosol)

Subsystem: Polyketide sugar unit biosynthesis